One subsystem of SRR9275430.asm1 (Gibbons-Lab/2021_microbiome_course_data), a genome-scale metabolic model of an organism or community that the file does not name: 4 reactions and 3 genes.
The model file names no subsystems; reactions are grouped by the subsystem or pathway that their identifiers have in BiGG, VMH, KEGG or MetaCyc, so a group may be only a fragment of its pathway.

1. DCTP deaminase, EC 3.5.4.13
   CTP + H2O + H+ => Ammonium + UTP  (cytosol)
   Genes: k141_73_2

2. RNTR4_2
   Reduced FMN + UTP => DUTP + FMN C17H19N4O9P + H2O  (cytosol)
   Genes: k141_27_10

3. Pyruvate kinase(5), EC 2.7.1.40
   H+ + IDP + Phosphoenolpyruvate => ITP + Pyruvate  (cytosol)
   Genes: k141_2_10

4. RNTR3_2
   CTP + Reduced FMN => DCTP + FMN C17H19N4O9P + H2O  (cytosol)
   Genes: k141_27_10

Genes: k141_73_2, k141_2_10, k141_27_10

Subsystem: Pyrimidine metabolism